One subsystem of BiGGr 562_50520, a genome-scale metabolic model of Escherichia coli (genome 562.50520): 365 reactions and 279 genes (part 3 of 3).
The model file names no subsystems; reactions are grouped by the subsystem or pathway that their identifiers have in BiGG, VMH, KEGG or MetaCyc, so a group may be only a fragment of its pathway.

242. Fructose-6-phosphate transport via phosphate antiport (periplasm)
   beta-D-fructofuranose 6-phosphate(2-) [periplasm] + 2 phosphate [cytosol] → beta-D-fructofuranose 6-phosphate(2-) [cytosol] + 2 phosphate [periplasm]
   Genes: IGLLOCOK_03376

243. propanal transport via channel (periplasm)
   propanal [cytosol] ⇌ propanal [periplasm]

244. D-Glucosamine 6-phosphate transport via phosphate antiport (periplasm)
   alpha-D-glucosamine 6-phosphate(1-) [periplasm] + 2 phosphate [cytosol] → alpha-D-glucosamine 6-phosphate(1-) [cytosol] + 2 phosphate [periplasm]
   Genes: IGLLOCOK_03376

245. Phosphatidylethanolamine transport via ABC system (n-C14:1, periplasm)
   Phosphatidylethanolamine (ditetradec-7-enoyl, n-C14:1) [cytosol] + ATP(4-) [cytosol] + H2O [cytosol] → Phosphatidylethanolamine (ditetradec-7-enoyl, n-C14:1) [periplasm] + ADP(3-) [cytosol] + hydron [cytosol] + phosphate [cytosol]
   Genes: IGLLOCOK_00366

246. phosphatidylethanolamine transport via ABC system (n-C16:0, periplasm)
   ATP(4-) [cytosol] + H2O [cytosol] + 1,2-dihexadecanoyl-sn-glycero-3-phosphoethanolamine zwitterion [cytosol] → ADP(3-) [cytosol] + hydron [cytosol] + 1,2-dihexadecanoyl-sn-glycero-3-phosphoethanolamine zwitterion [periplasm] + phosphate [cytosol]
   Genes: IGLLOCOK_00366

247. Phosphatidylethanolamine transport via ABC system (n-C16:1, periplasm)
   Phosphatidylethanolamine (dihexadec-9enoyl, n-C16:1) [cytosol] + ATP(4-) [cytosol] + H2O [cytosol] → Phosphatidylethanolamine (dihexadec-9enoyl, n-C16:1) [periplasm] + ADP(3-) [cytosol] + hydron [cytosol] + phosphate [cytosol]
   Genes: IGLLOCOK_00366

248. Phosphatidylglycerol transport via ABC system (n-C14:0, periplasm)
   Phosphatidylglycerol (ditetradecanoyl, n-C14:0) [cytosol] + ATP(4-) [cytosol] + H2O [cytosol] → Phosphatidylglycerol (ditetradecanoyl, n-C14:0) [periplasm] + ADP(3-) [cytosol] + hydron [cytosol] + phosphate [cytosol]
   Genes: IGLLOCOK_00366

249. Phosphatidylglycerol transport via ABC system (n-C14:1, periplasm)
   Phosphatidylglycerol (ditetradec-7-enoyl, n-C14:1) [cytosol] + ATP(4-) [cytosol] + H2O [cytosol] → Phosphatidylglycerol (ditetradec-7-enoyl, n-C14:1) [periplasm] + ADP(3-) [cytosol] + hydron [cytosol] + phosphate [cytosol]
   Genes: IGLLOCOK_00366

250. 1,2 diacylglycerol transport via flipping (periplasm to cytoplasm, n-C14:0)
   1,2 ditetradecanoylglycerol [periplasm] → 1,2 ditetradecanoylglycerol [cytosol]

251. Phosphatidylglycerol transport via ABC system (n-C18:0, periplasm)
   Phosphatidylglycerol (dioctadecanoyl, n-C18:0) [cytosol] + ATP(4-) [cytosol] + H2O [cytosol] → Phosphatidylglycerol (dioctadecanoyl, n-C18:0) [periplasm] + ADP(3-) [cytosol] + hydron [cytosol] + phosphate [cytosol]
   Genes: IGLLOCOK_00366

252. 1,2 diacylglycerol transport via flipping (periplasm to cytoplasm, n-C16:0)
   1,2-dipalmitoyl-sn-glycerol [periplasm] → 1,2-dipalmitoyl-sn-glycerol [cytosol]

253. Phosphatidylglycerol transport via ABC system (n-C18:1, periplasm)
   Phosphatidylglycerol (dioctadec-11-enoyl, n-C18:1) [cytosol] + ATP(4-) [cytosol] + H2O [cytosol] → Phosphatidylglycerol (dioctadec-11-enoyl, n-C18:1) [periplasm] + ADP(3-) [cytosol] + hydron [cytosol] + phosphate [cytosol]
   Genes: IGLLOCOK_00366

254. Phosphatidylglycerophosphate transport via ABC system (n-C14:1, periplasm)
   Phosphatidylglycerophosphate (ditetradec-7-enoyl, n-C14:1) [cytosol] + ATP(4-) [cytosol] + H2O [cytosol] → Phosphatidylglycerophosphate (ditetradec-7-enoyl, n-C14:1) [periplasm] + ADP(3-) [cytosol] + hydron [cytosol] + phosphate [cytosol]
   Genes: IGLLOCOK_00366

255. Phosphatidylglycerophosphate transport via ABC system (n-C16:0, periplasm)
   Phosphatidylglycerophosphate (dihexadecanoyl, n-C16:0) [cytosol] + ATP(4-) [cytosol] + H2O [cytosol] → Phosphatidylglycerophosphate (dihexadecanoyl, n-C16:0) [periplasm] + ADP(3-) [cytosol] + hydron [cytosol] + phosphate [cytosol]
   Genes: IGLLOCOK_00366

256. 1,2 diacylglycerol transport via flipping (periplasm to cytoplasm, n-C18:0)
   1,2-dioctadecanoyl-sn-glycerol [periplasm] → 1,2-dioctadecanoyl-sn-glycerol [cytosol]

257. Phosphatidylglycerophosphate transport via ABC system (n-C18:0, periplasm)
   Phosphatidylglycerophosphate (dioctadecanoyl, n-C18:0) [cytosol] + ATP(4-) [cytosol] + H2O [cytosol] → Phosphatidylglycerophosphate (dioctadecanoyl, n-C18:0) [periplasm] + ADP(3-) [cytosol] + hydron [cytosol] + phosphate [cytosol]
   Genes: IGLLOCOK_00366

258. phosphatidate transport via ABC system (n-C14:0, periplasm)
   ATP(4-) [cytosol] + H2O [cytosol] + 1,2-dimyrsitoylphosphatidate(2-) [cytosol] → ADP(3-) [cytosol] + hydron [cytosol] + 1,2-dimyrsitoylphosphatidate(2-) [periplasm] + phosphate [cytosol]
   Genes: IGLLOCOK_00366

259. 1,2 diacylglycerol transport via flipping (periplasm to cytoplasm, n-C12:0)
   1,2-dilauroyl-sn-glycerol [periplasm] → 1,2-dilauroyl-sn-glycerol [cytosol]

260. Phosphatidylglycerol transport via ABC system (n-C12:0, periplasm)
   Phosphatidylglycerol (didodecanoyl, n-C12:0) [cytosol] + ATP(4-) [cytosol] + H2O [cytosol] → Phosphatidylglycerol (didodecanoyl, n-C12:0) [periplasm] + ADP(3-) [cytosol] + hydron [cytosol] + phosphate [cytosol]
   Genes: IGLLOCOK_00366

261. Phosphatidylethanolamine transport via ABC system (n-C14:0, periplasm)
   Phosphatidylethanolamine (ditetradecanoyl, n-C14:0) [cytosol] + ATP(4-) [cytosol] + H2O [cytosol] → Phosphatidylethanolamine (ditetradecanoyl, n-C14:0) [periplasm] + ADP(3-) [cytosol] + hydron [cytosol] + phosphate [cytosol]
   Genes: IGLLOCOK_00366

262. 2-Acyl-sn-glycero-3-phosphoethanolamine (n-C14:0) transporter via facilitated diffusion (periplasm)
   PE(0:0/14:0) [periplasm] → PE(0:0/14:0) [cytosol]
   Genes: IGLLOCOK_02448

263. 2-Acyl-sn-glycero-3-phosphoethanolamine (n-C16:0) transporter via facilitated diffusion (periplasm)
   2-hexadecanoyl-sn-glycero-3-phosphoethanolamine zwitterion [periplasm] → 2-hexadecanoyl-sn-glycero-3-phosphoethanolamine zwitterion [cytosol]
   Genes: IGLLOCOK_02448

264. 2-Acyl-sn-glycero-3-phosphoethanolamine (n-C18:0) transporter via facilitated diffusion (periplasm)
   2-octadecanoyl-sn-glycero-3-phosphoethanolamine [periplasm] → 2-octadecanoyl-sn-glycero-3-phosphoethanolamine [cytosol]
   Genes: IGLLOCOK_02448

265. 2-Acyl-sn-glycero-3-phosphoethanolamine (n-C14:1) transporter via facilitated diffusion (periplasm)
   2-Acyl-sn-glycero-3-phosphoethanolamine (n-C14:1) [periplasm] → 2-Acyl-sn-glycero-3-phosphoethanolamine (n-C14:1) [cytosol]
   Genes: IGLLOCOK_02448

266. 2-Acyl-sn-glycero-3-phosphoethanolamine (n-C16:1) transporter via facilitated diffusion (periplasm)
   2-Acyl-sn-glycero-3-phosphoethanolamine (n-C16:1) [periplasm] → 2-Acyl-sn-glycero-3-phosphoethanolamine (n-C16:1) [cytosol]
   Genes: IGLLOCOK_02448

267. 2-Acyl-sn-glycero-3-phosphatidate (n-C16:1) transporter via facilitated diffusion (periplasm)
   2-hexadec-9-enoyl-sn-glycerol 3-phosphate [periplasm] → 2-hexadec-9-enoyl-sn-glycerol 3-phosphate [cytosol]
   Genes: IGLLOCOK_02448

268. 2-Acyl-sn-glycero-3-phosphatidate (n-C18:1) transporter via facilitated diffusion (periplasm)
   2-octadec-11-enoyl-sn-glycerol 3-phosphate [periplasm] → 2-octadec-11-enoyl-sn-glycerol 3-phosphate [cytosol]
   Genes: IGLLOCOK_02448

269. 2-Acyl-sn-glycero-3-phosphoglycerol (n-C12:0) transporter via facilitated diffusion (periplasm)
   2-Acyl-sn-glycero-3-phosphoglycerol (n-C12:0) [periplasm] → 2-Acyl-sn-glycero-3-phosphoglycerol (n-C12:0) [cytosol]
   Genes: IGLLOCOK_02448

270. Phosphatidate transport via ABC system (n-C14:1, periplasm)
   1,2-ditetradec-7-enoyl-sn-glycerol 3-phosphate [cytosol] + ATP(4-) [cytosol] + H2O [cytosol] → 1,2-ditetradec-7-enoyl-sn-glycerol 3-phosphate [periplasm] + ADP(3-) [cytosol] + hydron [cytosol] + phosphate [cytosol]
   Genes: IGLLOCOK_00366

271. Phosphatidate transport via ABC system (n-C16:1, periplasm)
   1,2-dihexadec-9-enoyl-sn-glycerol 3-phosphate [cytosol] + ATP(4-) [cytosol] + H2O [cytosol] → 1,2-dihexadec-9-enoyl-sn-glycerol 3-phosphate [periplasm] + ADP(3-) [cytosol] + hydron [cytosol] + phosphate [cytosol]
   Genes: IGLLOCOK_00366

272. Phosphatidate transport via ABC system (n-C18:0, periplasm)
   1,2-dioctadecanoyl-sn-glycerol 3-phosphate [cytosol] + ATP(4-) [cytosol] + H2O [cytosol] → 1,2-dioctadecanoyl-sn-glycerol 3-phosphate [periplasm] + ADP(3-) [cytosol] + hydron [cytosol] + phosphate [cytosol]
   Genes: IGLLOCOK_00366

273. Phosphatidylethanolamine transport via ABC system (n-C12:0, periplasm)
   Phosphatidylethanolamine (didodecanoyl, n-C12:0) [cytosol] + ATP(4-) [cytosol] + H2O [cytosol] → Phosphatidylethanolamine (didodecanoyl, n-C12:0) [periplasm] + ADP(3-) [cytosol] + hydron [cytosol] + phosphate [cytosol]
   Genes: IGLLOCOK_00366

274. phosphatidylethanolamine transport via ABC system (n-C18:0, periplasm)
   ATP(4-) [cytosol] + H2O [cytosol] + 1,2-distearoylphosphatidylethanolamine zwitterion [cytosol] → ADP(3-) [cytosol] + hydron [cytosol] + 1,2-distearoylphosphatidylethanolamine zwitterion [periplasm] + phosphate [cytosol]
   Genes: IGLLOCOK_00366

275. Thiol:disulfide reductase (DsbC)
   Protein disulfide isomerase II (oxidized) [periplasm] + Fused thiol:disulfide interchange protein (reduced) [cytosol] → Protein disulfide isomerase II (reduced) [periplasm] + Fused thiol:disulfide interchange protein (oxidized) [cytosol]
   Genes: IGLLOCOK_02527 and IGLLOCOK_03866

276. L-Cysteinylglycine (Cys-Gly) transport via ABC system (periplasm)
   ATP(4-) [cytosol] + L-cysteinylglycine zwitterion [periplasm] + H2O [cytosol] → ADP(3-) [cytosol] + L-cysteinylglycine zwitterion [cytosol] + hydron [cytosol] + phosphate [cytosol]
   Genes: IGLLOCOK_03229 and IGLLOCOK_03227 and IGLLOCOK_03228 and IGLLOCOK_03225 and IGLLOCOK_03226

277. 2-Acyl-sn-glycero-3-phosphoethanolamine (n-C18:1) transporter via facilitated diffusion (periplasm)
   2-Acyl-sn-glycero-3-phosphoethanolamine (n-C18:1) [periplasm] → 2-Acyl-sn-glycero-3-phosphoethanolamine (n-C18:1) [cytosol]
   Genes: IGLLOCOK_02448

278. 2-Acyl-sn-glycero-3-phosphatidate (n-C14:0) transporter via facilitated diffusion (periplasm)
   2-tetradecanoyl-sn-glycerol 3-phosphate [periplasm] → 2-tetradecanoyl-sn-glycerol 3-phosphate [cytosol]
   Genes: IGLLOCOK_02448

279. 2-Acyl-sn-glycero-3-phosphatidate (n-C16:0) transporter via facilitated diffusion (periplasm)
   2-hexadecanoyl-sn-glycerol 3-phosphate [periplasm] → 2-hexadecanoyl-sn-glycerol 3-phosphate [cytosol]
   Genes: IGLLOCOK_02448

280. 2-Acyl-sn-glycero-3-phosphatidate (n-C18:0) transporter via facilitated diffusion (periplasm)
   2-octadecanoyl-sn-glycerol 3-phosphate [periplasm] → 2-octadecanoyl-sn-glycerol 3-phosphate [cytosol]
   Genes: IGLLOCOK_02448

281. 2-Acyl-sn-glycero-3-phosphatidate (n-C14:1) transporter via facilitated diffusion (periplasm)
   2-tetradec-7-enoyl-sn-glycerol 3-phosphate [periplasm] → 2-tetradec-7-enoyl-sn-glycerol 3-phosphate [cytosol]
   Genes: IGLLOCOK_02448

282. Phosphatidylethanolamine transport via ABC system (n-C18:1, periplasm)
   Phosphatidylethanolamine (dioctadec-11-enoyl, n-C18:1) [cytosol] + ATP(4-) [cytosol] + H2O [cytosol] → Phosphatidylethanolamine (dioctadec-11-enoyl, n-C18:1) [periplasm] + ADP(3-) [cytosol] + hydron [cytosol] + phosphate [cytosol]
   Genes: IGLLOCOK_00366

283. 1,2 diacylglycerol transport via flipping (periplasm to cytoplasm, n-C16:1)
   1,2-di-palmitoleoyl-2-sn-glycerol [periplasm] → 1,2-di-palmitoleoyl-2-sn-glycerol [cytosol]

284. 1,2 diacylglycerol transport via flipping (periplasm to cytoplasm, n-C18:1)
   1,2-di-[(11Z)-octadecenoyl]glycerol [periplasm] → 1,2-di-[(11Z)-octadecenoyl]glycerol [cytosol]

285. Thiol:disulfide reductase (DsbG)
   Fused thiol:disulfide interchange protein (reduced) [cytosol] + Periplasmic disulfide isomerase/thiol-disulphide oxidase (oxidized) [periplasm] → Fused thiol:disulfide interchange protein (oxidized) [cytosol] + Periplasmic disulfide isomerase/thiol-disulphide oxidase (reduced) [periplasm]
   Genes: IGLLOCOK_00005 and IGLLOCOK_03866

286. Na+/Propionate symporter (periplasm)
   sodium(1+) [periplasm] + propionate [periplasm] → sodium(1+) [cytosol] + propionate [cytosol]
   Genes: IGLLOCOK_00463

287. D-xylonate reversible tranposrt (periplasm)
   D-xylonate [periplasm] ⇌ D-xylonate [cytosol]

288. 2-Deoxy-D-glucose transport via PEP:Pyr PTS (periplasm)
   2-deoxy-D-glucopyranose [periplasm] + phosphonatoenolpyruvate [cytosol] → 2-deoxy-D-glucopyranose 6-phosphate(2-) [cytosol] + pyruvate [cytosol]
   Genes: IGLLOCOK_02042 and IGLLOCOK_01392 and IGLLOCOK_01394 and IGLLOCOK_02043 and IGLLOCOK_01393

289. arbutin transport via PEP:Pyr PTS (periplasm)
   hydroquinone O-beta-D-glucopyranoside [periplasm] + phosphonatoenolpyruvate [cytosol] → arbutin 6-phosphate(2-) [cytosol] + pyruvate [cytosol]
   Genes: IGLLOCOK_02306 and IGLLOCOK_02043 and IGLLOCOK_02042

290. pyridoxal import
   pyridoxal [periplasm] → pyridoxal [cytosol]

291. Na+/ 2,3-Dioxo-L-gulonate symport (periplasm)
   2,3-diketogulonate [periplasm] + sodium(1+) [periplasm] → 2,3-diketogulonate [cytosol] + sodium(1+) [cytosol]
   Genes: IGLLOCOK_03264 and IGLLOCOK_03266 and IGLLOCOK_03265

292. pyridoxine import
   pyridoxine [periplasm] → pyridoxine [cytosol]

293. pyridoxamine import
   pyridoxaminium(1+) [periplasm] → pyridoxaminium(1+) [cytosol]

294. chitobiose transport via PEP:Pyr PTS (periplasm)
   N,N'-diacetylchitobiose [periplasm] + phosphonatoenolpyruvate [cytosol] → diacetylchitobiose-6'-phosphate(2-) [cytosol] + pyruvate [cytosol]
   Genes: (IGLLOCOK_01314 and IGLLOCOK_01313 and IGLLOCOK_01312) and IGLLOCOK_02042 and IGLLOCOK_02043

295. F- efflux transport
   fluoride [cytosol] → fluoride [periplasm]
   Genes: IGLLOCOK_00024

296. 2,3-dihydroxypropane 1-sulfonate transporter
   3-sulfopropanediol(1-) [cytosol] → 3-sulfopropanediol(1-) [periplasm]
   Genes: IGLLOCOK_03583

297. sulfoquinovose transporter
   6-sulfo-alpha-D-quinovose(1-) [periplasm] → 6-sulfo-alpha-D-quinovose(1-) [cytosol]
   Genes: IGLLOCOK_03582

298. Quinate transport (periplasm)
   (-)-quinic acid [periplasm] ⇌ (-)-quinic acid [cytosol]

299. sn-Glycerol 2-phosphate transport via ABC system (periplasm)
   ATP(4-) [cytosol] + glycerol 2-phosphate(2-) [periplasm] + H2O [cytosol] → ADP(3-) [cytosol] + glycerol 2-phosphate(2-) [cytosol] + hydron [cytosol] + phosphate [cytosol]
   Genes: IGLLOCOK_03112 and IGLLOCOK_03116 and IGLLOCOK_03113 and IGLLOCOK_03114

300. cystine efflux transport
   L-cystine [cytosol] → L-cystine [periplasm]
   Genes: IGLLOCOK_03666

301. FAD transporter, periplasm
   FAD [cytosol] → FAD [periplasm]
   Genes: IGLLOCOK_01565

302. Transport of poly-?-1,6-N-acetyl-D-glucosamine (poly-?-1,6-N-acetyl-D-glucosamine synthase)
   Poly-?-1,6-N-acetyl-D-glucosamine [cytosol] → Poly-?-1,6-N-acetyl-D-glucosamine [periplasm]
   Genes: IGLLOCOK_00469 and IGLLOCOK_00470

303. pseudouridine transport via permease
   pseudouridine [periplasm] → pseudouridine [cytosol]
   Genes: IGLLOCOK_01806

304. Methane Transport(periplasm)
   methane [cytosol] → methane [periplasm]

305. FMN transporter, periplasm
   FMN [cytosol] → FMN [periplasm]
   Genes: IGLLOCOK_01565

306. copper transport out via permease (no H+)
   copper(1+) [cytosol] → copper(1+) [periplasm]
   Genes: IGLLOCOK_02969 or IGLLOCOK_04631 or IGLLOCOK_00836 or IGLLOCOK_04736 or IGLLOCOK_03890 or IGLLOCOK_02558 or IGLLOCOK_00209

307. CO2 transporter via diffusion (periplasm)
   CO2 [periplasm] ⇌ CO2 [cytosol]
   Genes: none (spontaneous)

308. acetaldehyde reversible transport (periplasm)
   acetaldehyde [periplasm] ⇌ acetaldehyde [cytosol]
   Genes: none (spontaneous)

309. formaldehyde transport via diffusion (periplasm)
   formaldehyde [periplasm] ⇌ formaldehyde [cytosol]
   Genes: none (spontaneous)

310. h2s transport (periplasm)
   hydrogen sulfide [cytosol] → hydrogen sulfide [periplasm]
   Genes: none (spontaneous)

311. hydrogen transport diffusion (periplasm)
   dihydrogen [periplasm] ⇌ dihydrogen [cytosol]
   Genes: none (spontaneous)

312. Methanol reversible transport via diffusion (periplasm)
   methanol [periplasm] ⇌ methanol [cytosol]
   Genes: none (spontaneous)

313. ethanol reversible transport via diffusion (periplasm)
   ethanol [periplasm] ⇌ ethanol [cytosol]
   Genes: none (spontaneous)

314. Dimethyl sulfoxide transport via diffusion (periplasm)
   dimethyl sulfoxide [periplasm] ⇌ dimethyl sulfoxide [cytosol]
   Genes: none (spontaneous)

315. D-allose transport via ABC system (periplasm)
   aldehydo-D-allose [periplasm] + ATP(4-) [cytosol] + H2O [cytosol] → ADP(3-) [cytosol] + aldehydo-D-allose [cytosol] + hydron [cytosol] + phosphate [cytosol]
   Genes: GAP

316. Galactitol transport via PEP:Pyr PTS (periplasm)
   galactitol [periplasm] + phosphonatoenolpyruvate [cytosol] → galactitol 1-phosphate(2-) [cytosol] + pyruvate [cytosol]
   Genes: GAP

317. methylpshophonic acid abc transporter
   ATP(4-) [cytosol] + H2O [cytosol] + methylphosphonate(1-) [periplasm] → ADP(3-) [cytosol] + hydron [cytosol] + methylphosphonate(1-) [cytosol] + phosphate [cytosol]
   Genes: GAP

318. L-valine transport via ABC system (periplasm)
   ATP(4-) [cytosol] + H2O [cytosol] + L-valine zwitterion [periplasm] → ADP(3-) [cytosol] + hydron [cytosol] + phosphate [cytosol] + L-valine zwitterion [cytosol]
   Genes: IGLLOCOK_03120 and IGLLOCOK_03119 and IGLLOCOK_03123 and IGLLOCOK_03118 and IGLLOCOK_03117

319. L-valine transport out via proton antiport (periplasm)
   hydron [periplasm] + L-valine zwitterion [cytosol] → hydron [cytosol] + L-valine zwitterion [periplasm]
   Genes: (IGLLOCOK_02273 and IGLLOCOK_02272) or IGLLOCOK_03871

320. L-valine reversible transport via proton symport (periplasm)
   hydron [periplasm] + L-valine zwitterion [periplasm] → hydron [cytosol] + L-valine zwitterion [cytosol]
   Genes: IGLLOCOK_04565

321. L-alanine transport via ABC system (periplasm)
   L-alanine [periplasm] + ATP(4-) [cytosol] + H2O [cytosol] → ADP(3-) [cytosol] + L-alanine [cytosol] + hydron [cytosol] + phosphate [cytosol]
   Genes: IGLLOCOK_03117 and IGLLOCOK_03119 and IGLLOCOK_03118 and IGLLOCOK_03123 and IGLLOCOK_03120

322. L-alanine export via facilited diffusion
   L-alanine [cytosol] → L-alanine [periplasm]
   Genes: IGLLOCOK_02261

323. L-alanine transport in via sodium symport (periplasm)
   L-alanine [periplasm] + sodium(1+) [periplasm] → L-alanine [cytosol] + sodium(1+) [cytosol]
   Genes: IGLLOCOK_04180

324. L-alanine transport in via proton symport (periplasm)
   L-alanine [periplasm] + hydron [periplasm] → L-alanine [cytosol] + hydron [cytosol]
   Genes: IGLLOCOK_03941 or IGLLOCOK_03860

325. L-cysteine uptake via ABC system (periplasm), EC 3.6.3.21
   ATP(4-) [cytosol] + L-cysteine zwitterion [periplasm] + H2O [cytosol] → ADP(3-) [cytosol] + L-cysteine zwitterion [cytosol] + hydron [cytosol] + phosphate [cytosol]
   Genes: IGLLOCOK_01490 and IGLLOCOK_01492 and IGLLOCOK_01489

326. L-cysteine export via ABC system (cytoplasm to periplasm), EC 3.6.3.21
   ATP(4-) [cytosol] + L-cysteine zwitterion [cytosol] + H2O [cytosol] → ADP(3-) [cytosol] + L-cysteine zwitterion [periplasm] + hydron [cytosol] + phosphate [cytosol]
   Genes: IGLLOCOK_00295 and IGLLOCOK_00294

327. L-cysteine export via facilitated transport
   L-cysteine zwitterion [cytosol] → L-cysteine zwitterion [periplasm]
   Genes: IGLLOCOK_02202 or IGLLOCOK_01077

328. L-leucine transport via ABC system (periplasm)
   ATP(4-) [cytosol] + H2O [cytosol] + L-leucine zwitterion [periplasm] → ADP(3-) [cytosol] + hydron [cytosol] + L-leucine zwitterion [cytosol] + phosphate [cytosol]
   Genes: (IGLLOCOK_03118 and IGLLOCOK_03123 and IGLLOCOK_03120 and IGLLOCOK_03117 and IGLLOCOK_03119) or (IGLLOCOK_03121 and IGLLOCOK_03119 and IGLLOCOK_03118 and IGLLOCOK_03120 and IGLLOCOK_03117)

329. L-leucine transport out via proton antiport (periplasm)
   hydron [periplasm] + L-leucine zwitterion [cytosol] → hydron [cytosol] + L-leucine zwitterion [periplasm]
   Genes: IGLLOCOK_01372 or IGLLOCOK_03871

330. L-leucine reversible transport via proton symport (periplasm)
   hydron [periplasm] + L-leucine zwitterion [periplasm] → hydron [cytosol] + L-leucine zwitterion [cytosol]
   Genes: IGLLOCOK_04565

331. L-methionine transport via ABC system (periplasm)
   ATP(4-) [cytosol] + H2O [cytosol] + L-methionine [periplasm] → ADP(3-) [cytosol] + hydron [cytosol] + L-methionine [cytosol] + phosphate [cytosol]
   Genes: IGLLOCOK_04371 and IGLLOCOK_04370 and IGLLOCOK_04372

332. L-methionine tranport out via proton antiport (periplasm)
   hydron [periplasm] + L-methionine [cytosol] → hydron [cytosol] + L-methionine [periplasm]
   Genes: IGLLOCOK_01372 or IGLLOCOK_03871

333. L-serine via sodium symport (periplasm)
   sodium(1+) [periplasm] + L-serine [periplasm] → sodium(1+) [cytosol] + L-serine [cytosol]
   Genes: IGLLOCOK_02780

334. L-serine export via facilitated transport
   L-serine [cytosol] → L-serine [periplasm]
   Genes: IGLLOCOK_01077

335. L-serine reversible transport via proton symport (periplasm)
   hydron [periplasm] + L-serine [periplasm] → hydron [cytosol] + L-serine [cytosol]
   Genes: IGLLOCOK_02399 or IGLLOCOK_02806

336. L-isoleucine transport via ABC system (periplasm)
   ATP(4-) [cytosol] + H2O [cytosol] + L-isoleucine zwitterion [periplasm] → ADP(3-) [cytosol] + hydron [cytosol] + L-isoleucine zwitterion [cytosol] + phosphate [cytosol]
   Genes: IGLLOCOK_03119 and IGLLOCOK_03118 and IGLLOCOK_03123 and IGLLOCOK_03120 and IGLLOCOK_03117

337. L-isoleucine transport out via proton antiport (periplasm)
   hydron [periplasm] + L-isoleucine zwitterion [cytosol] → hydron [cytosol] + L-isoleucine zwitterion [periplasm]
   Genes: IGLLOCOK_03871

338. L-isoleucine reversible transport via proton symport (periplasm)
   hydron [periplasm] + L-isoleucine zwitterion [periplasm] → hydron [cytosol] + L-isoleucine zwitterion [cytosol]
   Genes: IGLLOCOK_04565

339. spermidine transport via ABC system (periplasm), EC 3.6.3.31
   ATP(4-) [cytosol] + H2O [cytosol] + spermidine(3+) [periplasm] → ADP(3-) [cytosol] + hydron [cytosol] + phosphate [cytosol] + spermidine(3+) [cytosol]
   Genes: (IGLLOCOK_00567 and IGLLOCOK_00633 and IGLLOCOK_00568 and IGLLOCOK_00634) or (IGLLOCOK_00968 and IGLLOCOK_00967 and IGLLOCOK_00966 and IGLLOCOK_00965)

340. spermidine transport out via proton antiport (periplasm)
   hydron [periplasm] + spermidine(3+) [cytosol] → hydron [cytosol] + spermidine(3+) [periplasm]
   Genes: IGLLOCOK_01176 and IGLLOCOK_01175

341. Reduced glutathione via ABC system (periplasm)
   ATP(4-) [cytosol] + glutathionate(1-) [periplasm] + H2O [cytosol] → ADP(3-) [cytosol] + glutathionate(1-) [cytosol] + hydron [cytosol] + phosphate [cytosol]
   Genes: IGLLOCOK_00236 and IGLLOCOK_00234 and IGLLOCOK_00233 and IGLLOCOK_00237

342. glutathione export via ABC system (cytoplasm to periplasm)
   ATP(4-) [cytosol] + glutathionate(1-) [cytosol] + H2O [cytosol] → ADP(3-) [cytosol] + glutathionate(1-) [periplasm] + hydron [cytosol] + phosphate [cytosol]
   Genes: IGLLOCOK_00294 and IGLLOCOK_00295

343. glycine transport in via sodium symport (periplasm)
   glycine [periplasm] + sodium(1+) [periplasm] → glycine [cytosol] + sodium(1+) [cytosol]
   Genes: IGLLOCOK_04180

344. glycine transport via facillitated diffusion
   glycine [cytosol] ⇌ glycine [periplasm]
   Genes: IGLLOCOK_03644

345. glycine transport in via proton symport (periplasm)
   glycine [periplasm] + hydron [periplasm] → glycine [cytosol] + hydron [cytosol]
   Genes: IGLLOCOK_01375 or IGLLOCOK_03941

346. beta-alanine transport in via proton symport (periplasm)
   beta-alanine [periplasm] + hydron [periplasm] → beta-alanine [cytosol] + hydron [cytosol]
   Genes: IGLLOCOK_03941

347. D-alanine transport in via proton symport (periplasm)
   D-alanine [periplasm] + hydron [periplasm] → D-alanine [cytosol] + hydron [cytosol]
   Genes: IGLLOCOK_03941

348. thymine transport out via proton antiport (periplasm)
   hydron [periplasm] + thymine [cytosol] → hydron [cytosol] + thymine [periplasm]

349. ethanolamine transport in via proton symport
   ethanolaminium(1+) [periplasm] + hydron [periplasm] → ethanolaminium(1+) [cytosol] + hydron [cytosol]

350. L-alanyl-L-glutamate transport in via proton symport (periplasm)
   L-alanyl-L-glutamate(1-) [periplasm] + hydron [periplasm] → L-alanyl-L-glutamate(1-) [cytosol] + hydron [cytosol]
   Genes: IGLLOCOK_01211 or IGLLOCOK_03165 or IGLLOCOK_03860 or IGLLOCOK_00093

351. L-alanyl-D-glutamate transport in via proton symport (periplasm)
   L-alanyl-D-glutamate(1-) [periplasm] + hydron [periplasm] → L-alanyl-D-glutamate(1-) [cytosol] + hydron [cytosol]
   Genes: IGLLOCOK_00093 or IGLLOCOK_01211 or IGLLOCOK_03165 or IGLLOCOK_03860

352. Biotin transport via proton symport (periplasm)
   biotinate [periplasm] + hydron [periplasm] → biotinate [cytosol] + hydron [cytosol]

353. D-tartrate transport via proton symport (3 H) (periplasm)
   3 hydron [periplasm] + D-tartrate(2-) [periplasm] → 3 hydron [cytosol] + D-tartrate(2-) [cytosol]
   Genes: IGLLOCOK_03852

354. quorum signal AI-2 exporter
   (2R,4S)-2-methyltetrahydrofuran-2,3,3,4-tetrol [cytosol] → (2R,4S)-2-methyltetrahydrofuran-2,3,3,4-tetrol [periplasm]
   Genes: IGLLOCOK_01177

355. autoinducer-2 ABC transporter
   ATP(4-) [cytosol] + H2O [cytosol] + (2R,4S)-2-methyltetrahydrofuran-2,3,3,4-tetrol [periplasm] → ADP(3-) [cytosol] + hydron [cytosol] + (2R,4S)-2-methyltetrahydrofuran-2,3,3,4-tetrol [cytosol] + phosphate [cytosol]
   Genes: GAP

356. 4-hydroxybenzoate transport out via antiporter
   4-hydroxybenzoate [cytosol] + hydron [periplasm] → 4-hydroxybenzoate [periplasm] + hydron [cytosol]
   Genes: IGLLOCOK_02920 and IGLLOCOK_02921

357. Indole transport via proton symport, irreversible (periplasm)
   hydron [periplasm] + 3H-indole [periplasm] → hydron [cytosol] + 3H-indole [cytosol]
   Genes: IGLLOCOK_02847

358. 1-O-methyl-Beta-D-glucuronate transport via proton symport (periplasm)
   1-O-methyl-Beta-D-glucuronate [periplasm] + hydron [periplasm] → 1-O-methyl-Beta-D-glucuronate [cytosol] + hydron [cytosol]
   Genes: IGLLOCOK_01192

359. uric acid transporter
   hydron [periplasm] + 7H-purine-2,6,8-triol [periplasm] → hydron [cytosol] + 7H-purine-2,6,8-triol [cytosol]
   Genes: IGLLOCOK_02521

360. D-xylose transport in via proton symport (periplasm)
   hydron [periplasm] + D-xylopyranose [periplasm] → hydron [cytosol] + D-xylopyranose [cytosol]
   Genes: GAP

361. S-methylmethionine permease (periplasm)
   hydron [periplasm] + S-methyl-L-methionine [periplasm] → hydron [cytosol] + S-methyl-L-methionine [cytosol]
   Genes: GAP

362. Fructoselysine transport via proton symport (periplasm)
   fructosyllysine(1+) [periplasm] + hydron [periplasm] → fructosyllysine(1+) [cytosol] + hydron [cytosol]
   Genes: GAP

363. psicoselysine transport via proton symport (periplasm)
   hydron [periplasm] + psicosyllysine(1+) [periplasm] → hydron [cytosol] + psicosyllysine(1+) [cytosol]
   Genes: GAP

364. L-galactonate transport via proton symport (periplasm)
   L-galactonate [periplasm] + hydron [periplasm] → L-galactonate [cytosol] + hydron [cytosol]
   Genes: GAP

365. cholate transport via proton antiport
   Cholate c [cytosol] + hydron [periplasm] → Cholate c [periplasm] + hydron [cytosol]
   Genes: GAP

Subsystem: Transport, Inner Membrane